2,4-dichlorotoluene degradation in an organism or community that the file does not name
Subsystem of C_symbiosum (DriesClose/Validation-PaRMMoSaHN), a genome-scale metabolic model of an organism or community that the file does not name. It holds 11 reactions and 1 gene.

- 2-Chloro-5-oxo-2,5-dihydrofuran-2-acetate ⇌ H+ + 3-Chloro-cis,cis-muconate in the cytosol. 2-Chloro-2,5-dihydro-5-oxofuran-2-acetate lyase (decyclizing) (EC 5.5.1.7), encoded by NOEMGP_17180.
- 3-Chloro-cis,cis-muconate ⇌ Cl- + 4-Carboxymethylenebut-2-en-4-olide in the cytosol. rxn06910 (EC 5.5.1.7), encoded by NOEMGP_17180.
- Cl- + trans-2-Chlorodienelactone ⇌ 2,5-Dichloro-cis,cis-muconate in the cytosol. rxn03693 (EC 5.5.1.7), encoded by NOEMGP_17180.
- 2,3,5-Trichloro-cis,cis-muconate ⇌ Cl- + 2,5-Dichloro-carboxymethylenebut-2-en-4-olide in the cytosol. 2-chloro-2,5-dihydro-5-oxofuran-2-acetate lyase (EC 5.5.1.7), encoded by NOEMGP_17180.
- 2-Chloro-cis,cis-muconate ⇌ Cl- + trans-4-Carboxymethylenebut-2-en-4-olide in the cytosol. 2-chloro-2,5-dihydro-5-oxofuran-2-acetate lyase (decyclizing) (EC 5.5.1.7), encoded by NOEMGP_17180.
- Tetrachloro-cis,cis-muconate ⇌ Cl- + 2,3,5-Trichlorodienelactone in the cytosol. 2,3,5-trichlorodienelactone lyase (decyclizing) (EC 5.5.1.7), encoded by NOEMGP_17180.
- 3,5-Dichloro-2-methylmuconolactone ⇌ H+ + Cl- + 3-Chloro-2-methyldienelactone in the cytosol. chloromuconate cycloisomerase (EC 5.5.1.7), encoded by NOEMGP_17180.
- 3,5-Dichloro-2-methylmuconate ⇌ Cl- + 2-Chloro-5-methyl-cis-dienelactone in the cytosol. chloromuconate cycloisomerase (EC 5.5.1.7), encoded by NOEMGP_17180.
- 4-Methylmuconolactone ⇌ H+ + 3-Methyl-cis,cis-muconate in the cytosol. 4-Methylmuconolactone lyase (decyclizing) (EC 5.5.1.7), encoded by NOEMGP_17180.
- H+ + 2-Fluoro-cis,cis-muconate → 5-Fluoromuconolactone in the cytosol. 5-fluoromuconolactone lyase (decyclizing) (EC 5.5.1.7), encoded by NOEMGP_17180.
- H+ + 3,5-Dichloro-2-methylmuconate ⇌ 3,5-Dichloro-2-methylmuconolactone in the cytosol. chloromuconate chloromuconate (EC 5.5.1.7), encoded by NOEMGP_17180.